Cardiolipin Biosynthesis CL(i-13:0/i-21:0/23:0/24:0) (PW558141)

Organism: Mus musculus
Category: Metabolic
Propagated by homology from PW507940

Summary:
Cardiolipin (CL) is an important component of the inner mitochondrial membrane where it constitutes about 20% of the total lipid composition. It is essential for the optimal function of numerous enzymes that are involved in mitochondrial energy metabolism (Wikipedia). Cardiolipin biosynthesis occurs mainly in the mitochondria, but there also exists an alternative synthesis route for CDP-diacylglycerol that takes place in the endoplasmic reticulum. This second route may supplement this pathway. All membrane-localized enzymes are coloured dark green in the image. First, dihydroxyacetone phosphate (or glycerone phosphate) from glycolysis is used by the cytosolic enzyme glycerol-3-phosphate dehydrogenase [NAD(+)] to synthesize sn-glycerol 3-phosphate. Second, the mitochondrial outer membrane enzyme glycerol-3-phosphate acyltransferase esterifies an acyl-group to the sn-1 position of sn-glycerol 3-phosphate to form 1-acyl-sn-glycerol 3-phosphate (lysophosphatidic acid or LPA). Third, the enzyme 1-acyl-sn-glycerol-3-phosphate acyltransferase converts LPA into phosphatidic acid (PA or 1,2-diacyl-sn-glycerol 3-phosphate) by esterifying an acyl-group to the sn-2 position of the glycerol backbone. PA is then transferred to the inner mitochondrial membrane to continue cardiolipin synthesis. Fourth, magnesium-dependent phosphatidate cytidylyltransferase catalyzes the conversion of PA into CDP-diacylglycerol. Fifth, CDP-diacylglycerol--glycerol-3-phosphate 3-phosphatidyltransferase synthesizes phosphatidylglycerophosphate (PGP). Sixth, phosphatidylglycerophosphatase and protein-tyrosine phosphatase dephosphorylates PGP to form phosphatidylglycerol (PG). Last, cardiolipin synthase catalyzes the synthesis of cardiolipin by transferring a phosphatidyl group from a second CDP-diacylglycerol to PG. It requires a divalent metal cation cofactor.

Reactions among these elements:
1. Dihydroxyacetone phosphate + NADH => Glycerol 3-phosphate + NAD; catalyst: Glycerol-3-phosphate dehydrogenase [NAD(+)], cytoplasmic (Gpd1)
2. Isotridecanoyl-CoA + Glycerol 3-phosphate => Coenzyme A + LysoPA(i-13:0/0:0); catalyst: Glycerol-3-phosphate acyltransferase
3. LysoPA(i-13:0/0:0) + Isoheneicosanoyl-CoA => PA(i-13:0/i-21:0) + Coenzyme A; catalyst: 1-Acyl-sn-glycerol-3-phosphate acyltransferase epsilon
4. Cytidine triphosphate + PA(i-13:0/i-21:0) => Pyrophosphate + CDP-DG(i-13:0/i-21:0); catalyst: Phosphatidate cytidylyltransferase 2
5. CDP-DG(i-13:0/i-21:0) + Glycerol 3-phosphate => PGP(i-13:0/i-21:0) + Cytidine monophosphate; catalyst: CDP-diacylglycerol--glycerol-3-phosphate 3-phosphatidyltransferase, mitochondrial

Proteins:
Glycerol-3-phosphate dehydrogenase [NAD(+)], cytoplasmic (Gpd1, P13707); Glycerol-3-phosphate dehydrogenase [NAD(+)], cytoplasmic (Gpd1, Q5DTS5); 1-Acyl-sn-glycerol-3-phosphate acyltransferase epsilon (Agpat5, Q9D1E8); 1-acyl-sn-glycerol-3-phosphate acyltransferase epsilon (Agpat5, Q8CGN6); Phosphatidate cytidylyltransferase 2 (Cds2, Q99L43); Phosphatidate cytidylyltransferase 2 (Cds2, Q6NSU1); CDP-diacylglycerol--glycerol-3-phosphate 3-phosphatidyltransferase, mitochondrial (Pgs1, Q8BHF7); CDP-diacylglycerol--glycerol-3-phosphate 3-phosphatidyltransferase, mitochondrial (Pgs1, Q8R4R7); Phosphatidylglycerophosphatase and protein-tyrosine phosphatase 1 (Ptpmt1, Q66GT5); Phosphatidylglycerophosphatase and protein-tyrosine phosphatase 1 (Ptpmt1, Q9D622); Glycerol-3-phosphate acyltransferase; Cardiolipin synthase

Genes in the diagram:
Gpam, Crls1

Metabolites:
CDP-DG(i-13:0/i-21:0); Coenzyme A; Cytidine monophosphate; Cytidine triphosphate; Dihydroxyacetone phosphate; Glycerol 3-phosphate; Hydrogen Ion; Isoheneicosanoyl-CoA; Isotridecanoyl-CoA; LysoPA(i-13:0/0:0); NAD; NADH; PA(i-13:0/i-21:0); PG(16:0/16:0); PGP(i-13:0/i-21:0); Phosphate; Pyrophosphate; Water